# O-Antigen nucleotide sugar biosynthesis - Mycoplasma mycoides subsp. capri LC 95010
KEGG pathway mml00541
Organism: Mycoplasma mycoides subsp. capri LC 95010 (Prokaryotes > Bacteria > Mycoplasmatota > Mycoplasma)
Genes are placed on KEGG's reference pathway by orthology. The organism may not use every step.
Class: Metabolism > Glycan biosynthesis and metabolism

[Reactions]
- N-Acetylneuraminate => N-Acetyl-D-mannosamine. N-Acetylneuraminate <=> N-Acetyl-D-mannosamine + Pyruvate (R01811, EC 4.1.3.3). Catalysed by N-acetylneuraminate lyase: nanA (MLC_5370).
- D-Glucose 1-phosphate <=> UDP-glucose. UTP + D-Glucose 1-phosphate <=> Diphosphate + UDP-glucose (R00289, EC 2.7.7.9). Catalysed by UTP--glucose-1-phosphate uridylyltransferase: galU (MLC_1070), galU (MLC_8170).
